One subsystem of EMBL GEMs Alistipes finegoldii DSM 17242, a genome-scale metabolic model of Alistipes finegoldii DSM 17242: 6 reactions and 6 genes.
The model file names no subsystems; reactions are grouped by the subsystem or pathway that their identifiers have in BiGG, VMH, KEGG or MetaCyc, so a group may be only a fragment of its pathway.

1. Acetate kinase, EC 2.7.2.15
   Acetate + ATP <=> Acetyl phosphate + ADP  (cytosol)
   Genes: WP_014774358.1 or WP_014776424.1

2. Phosphotransacetylase, EC 2.3.1.8
   Acetyl-CoA + Phosphate <=> Acetyl phosphate + CoA  (cytosol)
   Genes: WP_009598838.1

3. Lactate racemase, EC 5.1.2.1
   L-Lactate <=> D-Lactate  (cytosol)

4. D-lactate dehydrogenase, EC 1.1.1.28
   D-Lactate + NAD+ <=> H+ + NADH + Pyruvate  (cytosol)
   Genes: WP_009598270.1

5. Pyruvate formate lyase, EC 2.3.1.54
   CoA + Pyruvate => Acetyl-CoA + Formate  (cytosol)
   Genes: WP_014775135.1 or (WP_014775135.1 and WP_014775136.1)

6. Pyruvate synthase
   CoA + 2 Flavodoxin semi oxidized + Pyruvate => Acetyl-CoA + CO2 + 2 Flavodoxin reduced + H+  (cytosol)

Genes: WP_014774358.1, WP_014776424.1, WP_009598270.1, WP_014775135.1, WP_014775136.1, WP_009598838.1

Subsystem: Pyruvate metabolism